Synthesis and degradation of ketone bodies in Pseudomonas aeruginosa M18
Subsystem of Path2Models BMID000000142441, a genome-scale metabolic model of Pseudomonas aeruginosa M18. It holds 4 reactions and 11 genes.
The model assigns no subsystems; reactions are grouped by the KEGG pathway of their KEGG reaction, so a group may be only a fragment of its pathway. Arrows are two-way because the pipeline did not curate directions.

- (R)-3-hydroxybutanoate + NAD(+) <-> H(+) + NADH(2-) + acetoacetate in the intracellular. (R)-3-Hydroxybutanoate:NAD+ oxidoreductase (EC 1.1.1.30), encoded by PAM18_3042. KEGG R01361.
- acetoacetate + acetyl-CoA(4-) <-> (3S)-3-hydroxy-3-methylglutaryl-CoA(5-) in the intracellular. (S)-3-hydroxy-3-methylglutaryl-CoA acetoacetate-lyase (acetyl-CoA-forming) (EC 4.1.3.4), encoded by PAM18_3034. KEGG R01360.
- acetoacetate + succinyl-CoA(5-) <-> acetoacetyl-CoA(4-) + succinate(2-) in the intracellular. succinyl-CoA:acetoacetate CoA-transferase (EC 2.8.3.5), encoded by PAM18_3045 or PAM18_3046. KEGG R00410.
- CoA + acetoacetyl-CoA(4-) <-> 2 acetyl-CoA(4-) in the intracellular. Acetyl-CoA:acetyl-CoA C-acetyltransferase (EC 2.3.1.16, 2.3.1.9), encoded by PAM18_1015 or PAM18_1396 or PAM18_1511 or PAM18_2485 or PAM18_3044 or PAM18_3310 or PAM18_4894. KEGG R00238.